Alanine and aspartate metabolism in Streptococcus mutans TCI 242
Subsystem of AGORA2 Streptococcus mutans TCI 242, a genome-scale metabolic model of Streptococcus mutans TCI 242, version 2.01. It holds 8 reactions and 13 genes.

reaction | equation | compartment | EC | gene rule | PMID
Alanine Racemase | L-alanine <=> D-alanine | cytosol | 5.1.1.1 | KAM_RS0108195 or WP_002264942.1 | -
D-alanine--D-alanine ligase (EC 6.3.2.4) | 2 D-alanine + ATP => ADP + D-Alanyl-D-alanine + H+ + phosphate | cytosol | 6.3.2.4 | - | -
N-Acetyl-L-Aspartate Amidohydrolase | N-acetyl-L-aspartate(2-) + H2O => Acetate + L-aspartate | cytosol | 3.5.1.15 | KAM_RS0108150 | -
Argininosuccinate Synthase | L-aspartate + ATP + L-citrulline => AMP + N(omega)-(L-Arginino)succinate + H+ + Diphosphate | cytosol | 6.3.4.5 | WP_019319346.1 or KAM_RS0101425 | -
Argininosuccinate Lyase | N(omega)-(L-Arginino)succinate <=> L-arginine + Fumarate | cytosol | 4.3.2.1 | KAM_RS0101430 or WP_019319347.1 | -
Asparagine Synthase (Glutamine-Hydrolysing) | L-aspartate + ATP + L-glutamine + H2O => AMP + L-asparagine + L-glutamate + H+ + Diphosphate | cytosol | 6.3.5.4 | - | -
L-Asparagine Amidohydrolase / Cyanoamino Acid Metabolism / Nitrogen Metabolism Ec:3.5.1.1 Ec:3.5.1.38 | L-asparagine + H2O => L-aspartate + Ammonium | cytosol | 3.5.1.38 | WP_002263467.1 or KAM_RS0108180 | -
Aspartate Transaminase | 2-Oxoglutarate + L-aspartate <=> L-glutamate + Oxaloacetate | cytosol | 2.6.1.1 | KAM_RS0103620 or KAM_RS0105940 or KAM_RS0102840 or WP_002310343.1 | -

Genes: KAM_RS0108195, WP_002264942.1, KAM_RS0101430, WP_019319347.1, WP_019319346.1, KAM_RS0101425, KAM_RS0103620, KAM_RS0105940, KAM_RS0102840, WP_002310343.1, KAM_RS0108150, WP_002263467.1, KAM_RS0108180